One subsystem of Brevundimonas-naejangsanensis (paromita98/RECONSTRUCTION-OF-GENOME-SCALE-METABOLIC-MODEL), a genome-scale metabolic model of Brevundimonas naejangsanensis: 9 reactions and 7 genes.

1. L-lysine carboxy-lyase (cadaverine-forming), EC 4.1.1.18
   H+ + L-Lysine -> CO2 + Cadaverine  (cytosol)
   KEGG R00462; MetaNetX MNXR101256

2. 3-aminopropanal:NAD+ oxidoreductase, EC 1.2.1.5
   2 H+ + NADH + beta-Alanine <-> H2O + NAD + 3-Aminopropanal  (cytosol)
   Genes: NZ_CP032707_1_1326563_1327969 or NZ_CP032707_1_1634255_1632834 or NZ_CP032707_1_2027295_2025856
   KEGG R00904; MetaNetX MNXR95748

3. putrescine:2-oxoglutarate aminotransferase, EC 2.6.1.82
   2-Oxoglutarate + Putrescine -> L-Glutamate + 4-Aminobutanal  (cytosol)
   Genes: NZ_CP032707_1_861568_860429
   KEGG R01155; MetaNetX MNXR103337

4. 5-Aminopentanoate:2-oxoglutarate aminotransferase, EC 2.6.1.48
   2-Oxoglutarate + 5-Aminopentanoate <-> L-Glutamate + 5-Oxopentanoate  (cytosol)
   KEGG R02274; MetaNetX MNXR95904

5. glutarate-semialdehyde:NAD+ oxidoreductase, EC 1.2.1.20
   H2O + NAD + 5-Oxopentanoate <-> 2 H+ + NADH + Glutarate  (cytosol)
   Genes: NZ_CP032707_1_1326521_1327912 or NZ_CP032707_1_1634255_1632834 or NZ_CP032707_1_2027115_2025856
   KEGG R02401; MetaNetX MNXR102248

6. 4-aminobutanal:NAD+ 1-oxidoreductase, EC 1.2.1.3, 1.1.1.70
   H2O + NAD + 4-Aminobutanal -> 2 H+ + NADH + GABA  (cytosol)
   Genes: NZ_CP032707_1_1326563_1327969 or NZ_CP032707_1_1634255_1632834 or NZ_CP032707_1_2027295_2025856
   KEGG R02549; MetaNetX MNXR95191

7. rxn05118, EC 2.6.1.82
   4-Aminobutanal <-> H2O + 1-Pyrroline  (cytosol)
   Genes: NZ_CP032707_1_861568_860429
   KEGG R07408; MetaNetX MNXR103470

8. 1-pyrroline dehydrogenase, EC 1.2.1.19, 1.5.1.35
   2 H2O + NAD + 1-Pyrroline -> 2 H+ + NADH + GABA  (cytosol)
   Genes: NZ_CP032707_1_1634255_1632834 or NZ_CP032707_1_2027295_2025856
   MetaNetX MNXR114986

9. succinyl-CoA:3-hydroxy-3-methylglutarate CoA-transferase, EC 2.8.3.13
   Succinyl-CoA + Meglutol <-> Succinate + HMG-CoA  (cytosol)
   Genes: NZ_CP032707_1_1991978_1990851
   KEGG R02084; MetaNetX MNXR107306

Genes: NZ_CP032707_1_1326563_1327969, NZ_CP032707_1_1634255_1632834, NZ_CP032707_1_2027295_2025856, NZ_CP032707_1_861568_860429, NZ_CP032707_1_1991978_1990851, NZ_CP032707_1_1326521_1327912, NZ_CP032707_1_2027115_2025856

Subsystem: L-lysine degradation X